Pyrimidine metabolism in Yarrowia lipolytica
Subsystem of Genome-scale model of Yarrowia lipolytica W29 (Wheeldon-Lab/iyali26_gem), a genome-scale metabolic model of Yarrowia lipolytica. It holds 64 reactions and 29 genes.

reaction | equation | compartment | EC | gene rule | PMID
R56: 5'-nucleotidase (CMP) | H2O + CMP → phosphate + cytidine | cytoplasm | 3.1.3.5, 3.1.3.-, 3.1.3.2, 3.1.3.91 | YALI1_F34187g | -
R249: cytidine deaminase | H+_p+1 + H2O + cytidine → ammonium + uridine | cytoplasm | 3.5.4.5 | YALI1_D21023g | -
R786: uridine kinase (ATP:uridine) | ATP + uridine → ADP + UMP | cytoplasm | 2.7.1.48 | YALI1_E36477g | -
R58: 5'-nucleotidase (UMP) | H2O + UMP → phosphate + uridine | cytoplasm | 3.1.3.5, 3.1.3.-, 3.1.3.2, 3.1.3.91 | YALI1_F34187g | -
R787: uridine kinase (GTP:uridine) | uridine + GTP → UMP + GDP | cytoplasm | 2.7.1.48 | YALI1_E36477g | -
R781: UMP kinase | ATP + UMP ⇌ UDP + ADP | cytoplasm | 2.7.4.14, 2.7.4.22, 2.7.4.4 | YALI1_F12969g | -
R1918: UTP:uridine 5'-phosphotransferase | uridine + UTP ⇌ UDP + UMP | cytoplasm | 2.7.1.48 | YALI1_E36477g | -
R1919: ITP:uridine 5'-phosphotransferase | uridine + ITP ⇌ UMP + IDP | cytoplasm | 2.7.1.48 | YALI1_E36477g | -
R1921: dATP:uridine 5'-phosphotransferase | uridine + dATP ⇌ UMP + dADP | cytoplasm | 2.7.1.48 | YALI1_E36477g | -
R1922: dGTP:uridine 5'-phosphotransferase | uridine + dGTP ⇌ UMP + dGDP | cytoplasm | 2.7.1.48 | YALI1_E36477g | -
R1925: dTTP:uridine 5'-phosphotransferase | uridine + dTTP ⇌ UMP + dTDP | cytoplasm | 2.7.1.48 | YALI1_E36477g | -
R1926: dCTP:uridine 5'-phosphotransferase | uridine + dCTP ⇌ UMP + dCDP | cytoplasm | 2.7.1.48 | YALI1_E36477g | -
R1927: dUTP:uridine 5'-phosphotransferase | uridine + dUTP ⇌ UMP + dUDP | cytoplasm | 2.7.1.48 | YALI1_E36477g | -
R597: nucleoside diphosphate kinase | ATP + dUDP ⇌ ADP + dUTP | cytoplasm | 2.7.4.6 | YALI1_F12874g | -
R291: dUTP diphosphatase | H2O + dUTP → diphosphate + dUMP | cytoplasm | 3.6.1.23 | COBRAProtein295 | -
R258: dCMP deaminase | H+_p+1 + H2O + dCMP ⇌ ammonium + dUMP | cytoplasm | 3.5.4.12 | YALI1_C32031g | -
R762: thymidylate synthase | 5,10-methylenetetrahydrofolate + dUMP → dihydrofolic acid + dTMP | cytoplasm | 2.1.1.45 | YALI1_C15297g | -
R290: dTMP kinase | ATP + dTMP ⇌ ADP + dTDP | cytoplasm | 2.7.4.9 | YALI1_C18590g | -
R593: nucleoside diphosphate kinase | ATP + dTDP ⇌ ADP + dTTP | cytoplasm | 2.7.4.6 | YALI1_F12874g | -
R1924: dTTP:cytidine 5'-phosphotransferase | cytidine + dTTP ⇌ CMP + dTDP | cytoplasm | 2.7.1.48 | YALI1_E36477g | -
R1948: dTDP phosphohydrolase | H2O + dTDP → phosphate + dTMP | cytoplasm | 3.6.1.5, 3.6.1.55, 3.6.1.6, 3.6.1.- | YALI1_C27061g or YALI1_A01198g | -
R983: 5'-nucleotidase (dTMP) | H2O + dTMP → phosphate + thymidine | cytoplasm | 3.1.3.5, 3.1.3.-, 3.1.3.31, 3.1.3.89, 3.1.3.35 | YALI1_F34187g | -
R761: thymidine phosphorylase | phosphate + thymidine ⇌ 2-deoxy-D-ribofuranose 1-phosphate + thymine | cytoplasm | 2.4.2.4, 2.4.2.1 | YALI1_F37714g | -
R264: deoxyuridine phosphorylase | phosphate + 2'-deoxyuridine ⇌ uracil + 2-deoxy-D-ribofuranose 1-phosphate | cytoplasm | 2.4.2.1 | YALI1_F37714g | -
R783: uracil phosphoribosyltransferase | PRPP + uracil + 5 H+_p+1 → UMP + diphosphate | cytoplasm | 2.4.2.9 | YALI1_F38986g | -
R2085: UMP:diphosphate phospho-alpha-D-ribosyltransferase | PRPP + uracil + 5 H+_p+1 → UMP + diphosphate | cytoplasm | 2.4.2.9 | YALI1_E24479g or YALI1_F38986g | -
R1949: dTTP nucleotidohydrolase | H2O + dTTP → phosphate + dTDP | cytoplasm | 3.6.1.5, 3.6.1.15, 3.6.1.39 | YALI1_C27061g or YALI1_A01198g | -
R788: uridylate kinase (dUMP) | ATP + dUMP ⇌ ADP + dUDP | cytoplasm | 2.7.4.9, 2.7.4.13, 2.7.4.14, 2.7.4.4 | YALI1_F12969g | -
R1929: dUTP:cytidine 5'-phosphotransferase | cytidine + dUTP ⇌ CMP + dUDP | cytoplasm | 2.7.1.48 | YALI1_E36477g | -
R591: nucleoside diphosphate kinase | ATP + dCDP ⇌ ADP + dCTP | cytoplasm | 2.7.4.6 | YALI1_F12874g | -
R259: dCTP deaminase | H+_p+1 + H2O + dCTP → ammonium + dUTP | cytoplasm | 3.5.4.12 | YALI1_C32031g | -
R1928: dCTP:cytidine 5'-phosphotransferase | cytidine + dCTP ⇌ CMP + dCDP | cytoplasm | 2.7.1.48 | YALI1_E36477g | -
R1060: cytidylate kinase (dCMP) | ATP + dCMP ⇌ ADP + dCDP | cytoplasm | 2.7.4.14, 2.7.4.13, 2.7.4.25 | YALI1_F12969g | -
R1923: dGTP:cytidine 5'-phosphotransferase | cytidine + dGTP ⇌ CMP + dGDP | cytoplasm | 2.7.1.48 | YALI1_E36477g | -
R1920: dATP:cytidine 5'-phosphotransferase | cytidine + dATP ⇌ CMP + dADP | cytoplasm | 2.7.1.48 | YALI1_E36477g | -
R1917: ITP:cytidine 5'-phosphotransferase | cytidine + ITP ⇌ CMP + IDP | cytoplasm | 2.7.1.48 | YALI1_E36477g | -
R250: cytidine kinase (GTP) | cytidine + GTP → CMP + GDP | cytoplasm | 2.7.1.48 | YALI1_E36477g | -
R1915: ATP:cytidine 5'-phosphotransferase | ATP + cytidine ⇌ CMP + ADP | cytoplasm | 2.7.1.48 | YALI1_E36477g | -
R1916: UTP:cytidine 5'-phosphotransferase | cytidine + UTP ⇌ UDP + CMP | cytoplasm | 2.7.1.48 | YALI1_E36477g | -
R276: dihydroorotase | H2O + (S)-dihydroorotate ⇌ N-carbamoyl-L-aspartate | cytoplasm | 3.5.2.3 | YALI1_F29987g | -
R316: dihydoorotic acid dehydrogenase | fumarate + (S)-dihydroorotate → orotate + succinate | cytoplasm | 1.3.98.1, 1.3.5.2 | YALI1_D23995g | -
R611: orotate phosphoribosyltransferase | diphosphate + orotidine 5'-(dihydrogen phosphate) ⇌ PRPP + orotate + 2 H+_p+1 | cytoplasm | 2.4.2.10 | COBRAProtein546 | -
R159: pyrimidine-specific carbamoyl-phosphate synthase/aspartate carbamoyltransferase (channelled) | H+_p+1 + H2O + L-glutamine + 2 ATP + bicarbonate + L-aspartate → 2 phosphate + L-glutamate + 2 ADP + N-carbamoyl-L-aspartate | cytoplasm | 2.1.3.2, 3.5.1.2, 6.3.4.16, 6.3.5.5 | COBRAProtein183 | -
R252: cytosine deaminase | H+_p+1 + H2O + cytosine → ammonium + uracil | cytoplasm | 3.5.4.1 | YALI1_F29751g | -
R260: deoxycytidine deaminase | H+_p+1 + H2O + deoxycytidine → ammonium + 2'-deoxyuridine | cytoplasm | 3.5.4.5 | YALI1_D21023g | -
R612: orotidine-5'-phosphate decarboxylase | 3 H+_p+1 + orotidine 5'-(dihydrogen phosphate) → carbon dioxide + UMP | cytoplasm | 4.1.1.23 | URA3 | -
R755: thioredoxin reductase (NADPH) | H+_p+1 + NADPH + TRX1-disulphide → NADP(+)_C21H28N7O17P3 + TRX1 | cytoplasm | 1.8.1.9 | COBRAProtein640 and YALI1_F02309g | -
R703: ribonucleoside-triphosphate reductase (CTP) | CTP + TRX1 → H2O + dCTP + TRX1-disulphide | cytoplasm | 1.17.4.2 | YALI1_F02309g | -
R705: ribonucleoside-triphosphate reductase (UTP) | UTP + TRX1 → H2O + dUTP + TRX1-disulphide | cytoplasm | 1.17.4.2 | YALI1_F02309g | -
R708: ribonucleotide reductase | CDP + TRX1 → H2O + TRX1-disulphide + dCDP | cytoplasm | 1.17.4.1 | YALI1_D04261g or YALI1_F39330g or YALI1_B05072g | -
R1913: ribonucleotide reductase | UDP + TRX1 → H2O + TRX1-disulphide + dUDP | cytoplasm | 1.17.4.1 | YALI1_F39330g or (YALI1_B05072g and YALI1_F02309g) | -
R585: nucleoside diphosphatase | UDP + H2O → phosphate + UMP | cytoplasm | 3.6.1.5 | YALI1_C27061g | -
R603: nucleoside-diphosphate kinase (ATP:UDP) | UDP + ATP ⇌ ADP + UTP | cytoplasm | 2.7.4.6 | YALI1_F12874g | -
R241: CTP synthase (glutamine) | H2O + L-glutamine + ATP + UTP → phosphate + L-glutamate + ADP + CTP | cytoplasm | 6.3.4.2 | YALI1_B07366g | -
R589: nucleoside diphosphate kinase | ATP + CDP ⇌ ADP + CTP | cytoplasm | 2.7.4.6 | YALI1_F12874g | -
R600: nucleoside triphosphatase | H2O + CTP → phosphate + CDP | cytoplasm | 3.6.1.5 | YALI1_C27061g | -
R587: nucleoside diphosphatase | H2O + CDP → phosphate + CMP | cytoplasm | 3.6.1.5 | YALI1_C27061g | -
R1059: cytidylate kinase (CMP) | CMP + ATP ⇌ ADP + CDP | cytoplasm | 2.7.4.14, 2.7.4.25 | YALI1_F12969g | -
R242: CTP synthase (NH3) | ammonium + ATP + UTP → 2 H+_p+1 + phosphate + ADP + CTP | cytoplasm | 6.3.4.2 | YALI1_B07366g | -
R599: nucleoside triphosphatase | H2O + UTP → UDP + phosphate | cytoplasm | 3.6.1.5 | YALI1_C27061g | -
R1943: Uridine triphosphate pyrophosphohydrolase | H2O + UTP → UMP + diphosphate | cytoplasm | 3.6.1.19, 3.6.1.66 | COBRAProtein966 | -
R756: thioredoxin reductase (NADPH) | H+_p+1 + NADPH + TRX1-disulphide → NADP(+)_C21H28N7O17P3 + TRX1 | mitochondria | 1.8.1.9, 1.8.1.7 | (YALI1_E27791g and COBRAProtein640) or (COBRAProtein374 and YALI1_F02309g) | -
R981: 5'-nucleotidase (dCMP) | H2O + dCMP → phosphate + deoxycytidine | cytoplasm | 3.1.3.5, 3.1.3.-, 3.1.3.2, 3.1.3.89 | YALI1_F34187g | -
R1914: ribonucleotide reductase | TRX1 [nucleus] + UDP [nucleus] → H2O [cytoplasm] + TRX1-disulphide [nucleus] + dUDP [nucleus] | several | 1.17.4.1 | YALI1_F39330g or (YALI1_B05072g and YALI1_F02309g) | -

Genes: YALI1_F34187g, COBRAProtein183, YALI1_B07366g, YALI1_D21023g, YALI1_E36477g, YALI1_F29751g, YALI1_C32031g, YALI1_F37714g, YALI1_F29987g, YALI1_C18590g, COBRAProtein295, YALI1_D23995g, YALI1_C27061g, YALI1_F12874g, COBRAProtein546, URA3, YALI1_F02309g, YALI1_D04261g, YALI1_F39330g, YALI1_B05072g, COBRAProtein640, YALI1_E27791g, COBRAProtein374, YALI1_C15297g, YALI1_F12969g, YALI1_F38986g, COBRAProtein966, YALI1_A01198g, YALI1_E24479g